coumarins biosynthesis (engineered) in an organism or community that the file does not name
Subsystem of L_lactis_310 (DriesClose/Validation-PaRMMoSaHN), a genome-scale metabolic model of an organism or community that the file does not name. It holds 3 reactions and 1 gene.

reaction | equation | compartment | EC | gene rule | PMID
S-Adenosyl-L-methionine:caffeoyl-CoA 3-O-methyltransferase | S-Adenosyl-L-methionine + Caffeoyl-CoA ⇌ H+ + S-Adenosyl-homocysteine + Feruloyl-CoA | cytosol | 2.1.1.104 | MAHDIM_09730 | -
S-adenosyl-L-methionine:caffeoyl-CoA 3-O-methyltransferase | S-Adenosyl-L-methionine + 5-Hydroxyferuloyl-CoA ⇌ 2 H+ + S-Adenosyl-homocysteine + Sinapoyl-CoA | cytosol | 2.1.1.104 | MAHDIM_09730 | -
Ferulate:CoA ligase (AMP-forming) | ATP + CoA + Ferulate → PPi + H+ + AMP + Feruloyl-CoA | cytosol | 6.2.1.34 | - | -